Fatty Acid  Biosynthesis in Klebsiella pneumoniae strain iKP_SF1197
Subsystem of iYL1228 strain model iKP_SF1197, a genome-scale metabolic model of Klebsiella pneumoniae strain iKP_SF1197. It holds 15 reactions and 3 genes.

1. 1,2 diacylglycerol transport via flipping (periplasm to cytoplasm, n-C12:0)
   1,2-Diacyl-sn-glycerol (didodecanoyl, n-C12:0) [periplasm] => 1,2-Diacyl-sn-glycerol (didodecanoyl, n-C12:0) [cytosol]

2. 1,2 diacylglycerol transport via flipping (periplasm to cytoplasm, n-C14:0)
   1,2-Diacyl-sn-glycerol (ditetradecanoyl, n-C14:0) [periplasm] => 1,2-Diacyl-sn-glycerol (ditetradecanoyl, n-C14:0) [cytosol]

3. 1,2 diacylglycerol transport via flipping (periplasm to cytoplasm, n-C14:1)
   1,2-Diacyl-sn-glycerol (ditetradec-7-enoyl, n-C14:1) [periplasm] => 1,2-Diacyl-sn-glycerol (ditetradec-7-enoyl, n-C14:1) [cytosol]

4. 1,2 diacylglycerol transport via flipping (periplasm to cytoplasm, n-C16:0)
   1,2-Diacyl-sn-glycerol (dihexadecanoyl, n-C16:0) [periplasm] => 1,2-Diacyl-sn-glycerol (dihexadecanoyl, n-C16:0) [cytosol]

5. 1,2 diacylglycerol transport via flipping (periplasm to cytoplasm, n-C16:1)
   1,2-Diacyl-sn-glycerol (dihexadec-9-enoyl, n-C16:1) [periplasm] => 1,2-Diacyl-sn-glycerol (dihexadec-9-enoyl, n-C16:1) [cytosol]

6. 1,2 diacylglycerol transport via flipping (periplasm to cytoplasm, n-C18:0)
   1,2-Diacyl-sn-glycerol (dioctadecanoyl, n-C18:0) [periplasm] => 1,2-Diacyl-sn-glycerol (dioctadecanoyl, n-C18:0) [cytosol]

7. 1,2 diacylglycerol transport via flipping (periplasm to cytoplasm, n-C18:1)
   1,2-Diacyl-sn-glycerol (dioctadec-11-enoyl, n-C18:1) [periplasm] => 1,2-Diacyl-sn-glycerol (dioctadec-11-enoyl, n-C18:1) [cytosol]

8. Acetyl-CoA C-acetyltransferase, EC 2.3.1.9
   2 Acetyl-CoA <=> Acetoacetyl-CoA + CoA  (cytosol)
   Genes: KPSF_02968 or KPSF_03181 or KPSF_04450

9. Cardiolipin hydrolase (periplasm, n-C12:0)
   Cardiolipin (tetradodecanoyl, n-C12:0) + H2O => H+ + 1,2-didodecanoyl-sn-glycerol 3-phosphate + Phosphatidylglycerol (didodecanoyl, n-C12:0)  (periplasm)

10. Cardiolipin hydrolase (periplasm, n-C14:0)
   Cardiolipin (tetratetradecanoyl, n-C14:0) + H2O => H+ + 1,2-ditetradecanoyl-sn-glycerol 3-phosphate + Phosphatidylglycerol (ditetradecanoyl, n-C14:0)  (periplasm)

11. Cardiolipin hydrolase (periplasm, n-C14:1)
   Cardiolipin (tetratetradec-7-enoyl, n-C14:1) + H2O => H+ + 1,2-ditetradec-7-enoyl-sn-glycerol 3-phosphate + Phosphatidylglycerol (ditetradec-7-enoyl, n-C14:1)  (periplasm)

12. Cardiolipin hydrolase (periplasm, n-C16:0)
   Cardiolipin (tetrahexadecanoyl, n-C16:0) + H2O => H+ + 1,2-dihexadecanoyl-sn-glycerol 3-phosphate + Phosphatidylglycerol (dihexadecanoyl, n-C16:0)  (periplasm)

13. Cardiolipin hydrolase (periplasm, n-C16:1)
   Cardiolipin (tetrahexadec-9-enoyl, n-C16:1) + H2O => H+ + 1,2-dihexadec-9-enoyl-sn-glycerol 3-phosphate + Phosphatidylglycerol (dihexadec-9-enoyl, n-C16:1)  (periplasm)

14. Cardiolipin hydrolase (periplasm, n-C18:0)
   Cardiolipin (tetraoctadecanoyl, n-C18:0) + H2O => H+ + 1,2-dioctadecanoyl-sn-glycerol 3-phosphate + Phosphatidylglycerol (dioctadecanoyl, n-C18:0)  (periplasm)

15. Cardiolipin hydrolase (periplasm, n-C18:1)
   Cardiolipin (tetraoctadec-11-enoyl, n-C18:1) + H2O => H+ + 1,2-dioctadec-11-enoyl-sn-glycerol 3-phosphate + Phosphatidylglycerol (dioctadec-11-enoyl, n-C18:1)  (periplasm)